One subsystem of AC (cumbof/muODE), a genome-scale metabolic model of an organism or community that the file does not name: 3 reactions and 1 gene.

reaction | equation | compartment | EC | gene rule | PMID
vanillin:NAD oxidoreductase | H2O + NAD + Vanillin => 2 H+ + NADH + Vanillate | cytosol | 1.2.1.67 | CP102254_1_1809 | -
G6PDH1 | NAD + D-glucose-6-phosphate => H+ + NADH + 6-phospho-D-glucono-1-5-lactone | cytosol | 1.2.1.64 | CP102254_1_1809 | -
Vanillin: NAD oxidoreductase (34dhbald) | H2O + NAD + Protocatechualdehyde <=> H+ + NADH + Protocatechuate | cytosol | 1.2.1.67 | CP102254_1_1809 | -

Subsystem: vanillin and vanillate degradation II